Organism: Bos taurus
Category: Metabolic
Propagated by homology from PW032783

Summary
A triglyceride (TG, triacylglycerol, TAG, or triacylglyceride) is an ester derived from glycerol and three fatty acids. Triglycerides are the main constituents of body fat in humans and other animals, as well as vegetable fat. They are also present in the blood to enable the bidirectional transference of adipose fat and blood glucose from the liver, and are a major component of human skin oils (Wikipedia). De novo biosynthesis of triglycerides is also known as the phosphatidic acid pathway, and it is mainly associated with the liver and adipose tissue. All membrane-localized enzymes are coloured dark green in the image. First, dihydroxyacetone phosphate (or glycerone phosphate) from glycolysis is used by the cytosolic enzyme glycerol-3-phosphate dehydrogenase [NAD(+)] to synthesize sn-glycerol 3-phosphate. Second, the mitochondrial outer membrane enzyme glycerol-3-phosphate acyltransferase esterifies an acyl-group to the sn-1 position of sn-glycerol 3-phosphate to form 1-acyl-sn-glycerol 3-phosphate (lysophosphatidic acid or LPA). The next three steps are localized to the endoplasmic reticulum membrane. The enzyme 1-acyl-sn-glycerol-3-phosphate acyltransferase converts LPA into phosphatidic acid (1,2-diacyl-sn-glycerol 3-phosphate) by esterifying an acyl-group to the sn-2 position of the glycerol backbone. Next, magnesium-dependent phosphatidate phosphatase catalyzes the conversion of phosphatidic acid into diacylglycerol. Last, the enzyme diacylglycerol O-acyltransferase synthesizes triacylglycerol from diacylglycerol and a fatty acyl-CoA.

Reactions and transport
1. NADH + Dihydroxyacetone phosphate + Hydrogen Ion => NAD + Glycerol 3-phosphate; catalysed by Glycerol-3-phosphate dehydrogenase [NAD(+)], cytoplasmic (GPD1)
2. Decanoyl-CoA + Glycerol 3-phosphate => Coenzyme A + LPA(10:0/0:0); catalysed by Dihydroxyacetone phosphate acyltransferase (GNPAT)
3. Transport: LPA(10:0/0:0) [Mitochondrial Outer Membrane] => LPA(10:0/0:0) [Endoplasmic Reticulum Membrane]
4. Heneicosanoyl-CoA + LPA(10:0/0:0) => Coenzyme A + PA(10:0/21:0); catalysed by 1-acyl-sn-glycerol-3-phosphate acyltransferase alpha (AGPAT1)
5. Water + PA(10:0/21:0) => DG(10:0/21:0/0:0) + Phosphate; catalysed by Lipin 1 (LPIN1)
6. DG(10:0/21:0/0:0) + Isoeicosanoyl-CoA => Coenzyme A + TG(10:0/21:0/i-20:0); catalysed by Diacylglycerol O-acyltransferase 1 (DGAT1)

Linked pathways
Glycolysis via Dihydroxyacetone phosphate

Proteins
Glycerol-3-phosphate dehydrogenase [NAD(+)], cytoplasmic (GPD1, Q5EA88); Dihydroxyacetone phosphate acyltransferase (GNPAT, A4IF87); Lipin 1 (LPIN1, E1BPE8); Diacylglycerol O-acyltransferase 1 (DGAT1, Q8MK44); 1-acyl-sn-glycerol-3-phosphate acyltransferase alpha (AGPAT1, Q95JH2)

Metabolites
Coenzyme A; DG(10:0/21:0/0:0); Decanoyl-CoA; Dihydroxyacetone phosphate; Glycerol 3-phosphate; Heneicosanoyl-CoA; Hydrogen Ion; Isoeicosanoyl-CoA; LPA(10:0/0:0); NAD; NADH; PA(10:0/21:0); Phosphate; TG(10:0/21:0/i-20:0); Water

References
PMID 8944226

Pathway: De Novo Triacylglycerol Biosynthesis TG(10:0/21:0/i-20:0) (SMP0108724, PW109766)